Primary bile acid biosynthesis in Thermodesulfobium narugense DSM 14796
Subsystem of Path2Models BMID000000140601, a genome-scale metabolic model of Thermodesulfobium narugense DSM 14796. It holds 2 reactions and 2 genes.
The model assigns no subsystems; reactions are grouped by the KEGG pathway of their KEGG reaction, so a group may be only a fragment of its pathway. Arrows are two-way because the pipeline did not curate directions.

- glycocholate + H2O <-> glycine + cholate in the intracellular. Glycocholate amidohydrolase (EC 3.5.1.24), encoded by Thena_0101 or MetaCyc_GH4R_101_MONOMER.
- H2O + Taurocholate <-> taurine + cholate in the intracellular. Taurocholate amidohydrolase (EC 3.5.1.24), encoded by Thena_0101.

Genes: Thena_0101, MetaCyc_GH4R_101_MONOMER